Folate Metabolism in an organism or community that the file does not name
Subsystem of iFS431_genes2 (IdunBurgos/Ruminiclostridium-cellullolyticum-model-final), a genome-scale metabolic model of an organism or community that the file does not name. It holds 8 reactions and 7 genes.
The model file names no subsystems; reactions are grouped by the subsystem or pathway that their identifiers have in BiGG, VMH, KEGG or MetaCyc, so a group may be only a fragment of its pathway.

reaction | equation | compartment | EC | gene rule | PMID
FTHFL | ATP C10H12N5O13P3 + Formate + 5,6,7,8-Tetrahydrofolate <-> a_10fthf + ADP C10H12N5O10P2 + Phosphate | cell | - | Ccel_0018 | -
Methenyltetrahydrofolate cyclohydrolase | H2O + 5,10-Methenyltetrahydrofolate <-> a_10fthf + H+ | cell | 1.5.1.15, 3.5.4.9 | Ccel_0604 | -
Methylenetetrahydrofolate dehydrogenase (NADP) | 5,10-Methylenetetrahydrofolate + NADP+ <-> NADPH + 5,10-Methenyltetrahydrofolate | cell | 1.5.1.5 | Ccel_0604 | -
Alkaline phosphatase  Dihydroneopterin | 2-Amino-4-hydroxy-6-(erythro-1,2,3-trihydroxypropyl)dihydropteridine triphosphate + 3 H2O -> Dihydroneopterin + 2 H+ + 3 Phosphate | cell | 3.1.3.1 | Ccel_0930 | -
2-amino-4-hydroxy-6-hydroxymethyldihydropteridine diphosphokinase | a_2ahhmp + ATP C10H12N5O13P3 -> a_2ahhmd + AMP C10H12N5O7P + H+ | cell | - | Ccel_1332 | -
DHFOR2 | 7,8-Dihydrofolate + NADP+ <-> NADPH + Folate | cell | - | Ccel_1310 | -
TetrahydrofolateL glutamate gamma ligase  ADP forming | ATP C10H12N5O13P3 + L-Glutamate + 5,6,7,8-Tetrahydrofolate <-> ADP C10H12N5O10P2 + H+ + Phosphate + Tetrahydrofolyl Glu 2 C24H27N8O9 | cell | 6.3.2.17 | Ccel_1447 | -
5 formethyltetrahydrofolate cyclo ligase | a_5fthf + ATP C10H12N5O13P3 -> ADP C10H12N5O10P2 + 5,10-Methenyltetrahydrofolate + Phosphate | cell | 6.3.3.2 | Ccel_2164 | -